One subsystem of Path2Models BMID000000141862, a genome-scale metabolic model of Bacillus thuringiensis subsp. konkukian (strain 97-27): 20 reactions and 46 genes.
The model assigns no subsystems; reactions are grouped by the KEGG pathway of their KEGG reaction, so a group may be only a fragment of its pathway. Arrows are two-way because the pipeline did not curate directions.

1. pyruvate:pyruvate acetaldehydetransferase (decarboxylating), EC 2.2.1.6, 4.1.3.18
   H(+) + 2 pyruvate <-> CO(2) + 2-acetyllactate  (intracellular)
   Genes: BT9727_0771 or BT9727_1281 or BT9727_1282 or BT9727_1691 or BT9727_1692 or MetaCyc_GJID_867_MONOMER or MetaCyc_GJID_1369_MONOMER or MetaCyc_GJID_1370_MONOMER or MetaCyc_GJID_1777_MONOMER or MetaCyc_GJID_1778_MONOMER

2. 2,3-Dihydroxy-3-methylbutanoate:NADP+ oxidoreductase (isomerizing), EC 1.1.1.86
   H(+) + 2-acetyllactate + NADPH <-> NADP(+) + 2,3-dihydroxy-3-methylbutanoate  (intracellular)
   Genes: BT9727_1283 or BT9727_1693 or MetaCyc_GJID_1371_MONOMER or MetaCyc_GJID_1779_MONOMER

3. 2,3-Dihydroxy-3-methylbutanoate hydro-lyase, EC 4.2.1.9
   2,3-dihydroxy-3-methylbutanoate <-> H2O + 3-methyl-2-oxobutanoate  (intracellular)
   Genes: BT9727_1694 or MetaCyc_GJID_1780_MONOMER

4. L-Valine:2-oxoglutarate aminotransferase, EC 2.6.1.42, 2.6.1.6
   3-methyl-2-oxobutanoate + L-glutamate <-> L-valine zwitterion + 2-oxoglutarate  (intracellular)
   Genes: BT9727_1280 or BT9727_1690 or BT9727_3908 or MetaCyc_GJID_1368_MONOMER or MetaCyc_GJID_1776_MONOMER

5. 5,10-Methylenetetrahydrofolate:3-methyl-2-oxobutanoate hydroxymethyltransferase, EC 2.1.2.11
   (6R)-5,10-methylenetetrahydrofolate + H2O + 3-methyl-2-oxobutanoate <-> (6S)-5,6,7,8-tetrahydrofolate + 2-dehydropantoate  (intracellular)
   Genes: BT9727_1421 or MetaCyc_GJID_1509_MONOMER

6. (R)-Pantoate:NADP+ 2-oxidoreductase, EC 1.1.1.169
   H(+) + NADPH + 2-dehydropantoate <-> NADP(+) + (R)-pantoate  (intracellular)
   Genes: BT9727_1723 or BT9727_3662 or MetaCyc_GJID_1809_MONOMER or MetaCyc_GJID_3736_MONOMER

7. (R)-Pantoate:beta-alanine ligase (AMP-forming), EC 6.3.2.1
   H(+) + diphosphate(3-) + AMP + (R)-pantothenate <-> beta-alanine zwitterion + ATP + (R)-pantoate  (intracellular)
   Genes: BT9727_1422 or MetaCyc_GJID_1510_MONOMER

8. L-aspartate 1-carboxy-lyase (beta-alanine-forming), EC 4.1.1.11, 4.1.1.15
   H(+) + L-aspartate(1-) <-> CO(2) + beta-alanine zwitterion  (intracellular)
   Genes: BT9727_1423 or MetaCyc_GJID_1511_MONOMER

9. Pantothenate amidohydrolase, EC 3.5.1.22
   H2O + (R)-pantothenate <-> beta-alanine zwitterion + (R)-pantoate  (intracellular)
   Genes: BT9727_1422

10. N-[(R)-4'-Phosphopantothenoyl]-L-cysteine carboxy-lyase, EC 4.1.1.36
   H(+) + N-[(R)-4-phosphonatopantothenoyl]-L-cysteinate <-> CO(2) + D-pantetheine 4'-phosphate  (intracellular)
   Genes: BT9727_3610 or MetaCyc_GJID_3684_MONOMER

11. ATP:pantothenate 4'-phosphotransferase, EC 2.7.1.33, 2.7.1.34
   H(+) + D-pantetheine 4'-phosphate + ADP <-> pantetheine + ATP  (intracellular)
   Genes: BT9727_0061 or BT9727_2652

12. ATP:pantetheine-4'-phosphate adenylyltransferase, EC 2.7.7.3
   H(+) + ATP + D-pantetheine 4'-phosphate <-> diphosphate(3-) + 3'-dephospho-CoA(2-)  (intracellular)
   Genes: BT9727_3671 or MetaCyc_GJID_3745_MONOMER

13. ATP:dephospho-CoA 3'-phosphotransferase, EC 2.7.1.24
   H(+) + CoA + ADP <-> ATP + 3'-dephospho-CoA(2-)  (intracellular)
   Genes: BT9727_4314 or MetaCyc_GJID_4385_MONOMER

14. Dephospho-CoA nucleotidohydrolase, EC 3.6.1.9
   H2O + 3'-dephospho-CoA(2-) <-> 2 H(+) + AMP + D-pantetheine 4'-phosphate  (intracellular)
   Genes: BT9727_3671

15. [Acyl-carrier-protein] 4'-pantetheine-phosphohydrolase, EC 3.1.4.14
   H2O + holo-[acyl-carrier protein] <-> apo-[acyl-carrier protein] + D-pantetheine 4'-phosphate  (intracellular)
   Genes: MetaCyc_GJID_5182_MONOMER

16. CoA:apo-[acyl-carrier-protein] pantetheinephosphotransferase, EC 2.7.8.-, 2.7.8.7
   CoA + apo-[acyl-carrier protein] <-> adenosine 3',5'-bisphosphate + holo-[acyl-carrier protein]  (intracellular)
   Genes: BT9727_0222 or BT9727_2150 or MetaCyc_GJID_2231_MONOMER or MetaCyc_GJID_257_MONOMER

17. (R)-4'-Phosphopantothenate:L-cysteine ligase, EC 6.3.2.5
   H(+) + diphosphate(3-) + AMP + N-[(R)-4-phosphonatopantothenoyl]-L-cysteinate <-> ATP + (R)-4'-phosphopantothenate + L-cysteine zwitterion  (intracellular)
   Genes: BT9727_3610

18. (R)-4'-Phosphopantothenate:L-cysteine ligase, EC 6.3.2.5
   (R)-4'-phosphopantothenate + L-cysteine zwitterion + CTP(3-) <-> H(+) + diphosphate(3-) + CMP + N-[(R)-4-phosphonatopantothenoyl]-L-cysteinate  (intracellular)
   Genes: BT9727_3610

19. ATP:pantothenate 4'-phosphotransferase, EC 2.7.1.33
   H(+) + N-[(R)-4-phosphonatopantothenoyl]-L-cysteinate + ADP <-> ATP + N-[(R)-pantothenoyl]-L-cysteinate  (intracellular)
   Genes: BT9727_0061 or BT9727_2652

20. ATP:pantothenate 4'-phosphotransferase, EC 2.7.1.33
   H(+) + (R)-4'-phosphopantothenate + ADP <-> ATP + (R)-pantothenate  (intracellular)
   Genes: BT9727_0061 or BT9727_2652 or MetaCyc_GJID_72_MONOMER or MetaCyc_GJID_2730_MONOMER

Subsystem: Pantothenate and CoA biosynthesis